Fatty acid biosynthesis in an organism or community that the file does not name
Subsystem of minNW_allOutput (diCenzo-GC/Tn-Core), a genome-scale metabolic model of an organism or community that the file does not name. It holds 32 reactions and 33 genes.
The model file names no subsystems; reactions are grouped by the subsystem or pathway that their identifiers have in BiGG, VMH, KEGG or MetaCyc, so a group may be only a fragment of its pathway.

1. (3R)-3-Hydroxybutanoyl-[acyl-carrier-protein] hydro-lyase, EC 2.3.1.85, 2.3.1.86, 4.2.1.58
   D-3-Hydroxyhexanoyl-[acp] <-> H2O + (2E)-Hexenoyl-[acp]  (cytosol)
   Genes: smc02092 or smc00328
   Note: PROTEIN_ASSOCIATION:(fabZ or fabA);KEGG_RID:R04954;PROTEIN_CLASS:2.3.1.86

2. Hexanoyl-[acyl-carrier protein]:oxoacyl- and enoyl-reducing and, EC 1.3.1.10, 1.3.1.39, 2.3.1.85
   H+ + NADPH + (2E)-Hexenoyl-[acp] -> NADP + Hexanoyl-ACP  (cytosol)
   Genes: smb20493
   Note: PROTEIN_ASSOCIATION:smb20493;KEGG_RID:R04956;PROTEIN_CLASS:1.3.1.10

3. hexanoyl-[acyl-carrier protein]:malonyl-[acyl-carrier-protein], EC 2.3.1.179, 2.3.1.180, 2.3.1.41
   H+ + Malonyl-acyl-carrierprotein- + Hexanoyl-ACP -> CO2 + ACP + 3-oxooctanoyl-acp  (cytosol)
   Genes: (smc01785 and (smc00574 or smc04273 or smc04275)) or smc00327
   Note: PROTEIN_ASSOCIATION:((fabH and (fabF or smc04273 or smc04275)) or fabB);KEGG_RID:R04957;PROTEIN_CLASS:2.3.1.86

4. (3R)-3-Hydroxyoctanoyl-[acyl-carrier-protein]:NADP+ oxidoreductase, EC 1.1.1.100, 2.3.1.85, 2.3.1.86
   NADP + (R)-3-Hydroxyoctanoyl-[acyl-carrier protein] <-> H+ + NADPH + 3-oxooctanoyl-acp  (cytosol)
   Genes: smc02522 or smc00778 or smc00264 or smb20871 or sma1629 or sma1398 or smc02037 or smc00372 or smc01157 or smc00136 or smc01571 or sma2019 or smc00572 or smc04391 or smc02041 or smb21474 or sma2165 or sma1367 or smb20210 or smc01991 or sma1629 or smc00268 or smc00880
   Note: PROTEIN_ASSOCIATION:(smc02522 or smc00778 or smc00264 or smb20871 or sma1629 or fabG or smc02037 or smc00372 or smc01157 or smc00136 or smc01571 or sma2019 or fabG or fabG or smc02041 or fabG or sma2165 or sma1367 or smb20210 or smc01991 or sma1629 or smc00268 or smc00880);KEGG_RID:R04536;PROTEIN_CLASS:2.3.1.86

5. dodecanoyl-[acyl-carrier-protein]:malonyl-[acyl-carrier-protein], EC 2.3.1.179, 2.3.1.180, 2.3.1.41
   H+ + Malonyl-acyl-carrierprotein- + Dodecanoyl-ACP <-> CO2 + ACP + 3-oxotetradecanoyl-acp  (cytosol)
   Genes: (smc01785 and (smc00574 or smc04273 or smc04275)) or smc00327
   Note: PROTEIN_ASSOCIATION:((fabH and (fabF or smc04273 or smc04275)) or fabB);KEGG_RID:R04726;PROTEIN_CLASS:2.3.1.86

6. (3R)-3-Hydroxytetradecanoyl-[acyl-carrier-protein]:NADP+, EC 1.1.1.100, 2.3.1.85, 2.3.1.86
   NADP + HMA <-> H+ + NADPH + 3-oxotetradecanoyl-acp  (cytosol)
   Genes: smc02522 or smc00778 or smc00264 or smb20871 or sma1629 or sma1398 or smc02037 or smc00372 or smc01157 or smc00136 or smc01571 or sma2019 or smc00572 or smc04391 or smc02041 or smb21474 or sma2165 or sma1367 or smb20210 or smc01991 or sma1629 or smc00268 or smc00880
   Note: PROTEIN_ASSOCIATION:(smc02522 or smc00778 or smc00264 or smb20871 or sma1629 or fabG or smc02037 or smc00372 or smc01157 or smc00136 or smc01571 or sma2019 or fabG or fabG or smc02041 or fabG or sma2165 or sma1367 or smb20210 or smc01991 or sma1629 or smc00268 or smc00880);KEGG_RID:R04566;PROTEIN_CLASS:2.3.1.86

7. acetyl-CoA:[acyl-carrier-protein] S-acetyltransferase, EC 2.3.1.179, 2.3.1.180, 2.3.1.38
   Acetyl-CoA + ACP <-> CoA + Acetyl-ACP  (cytosol)
   Genes: (smc01785 and (smc00574 or smc04273 or smc04275)) or smc00327
   Note: PROTEIN_ASSOCIATION:((fabH and (fabF or smc04273 or smc04275)) or fabB);KEGG_RID:R01624;PROTEIN_CLASS:2.3.1.86

8. Acyl-[acyl-carrier-protein]:malonyl-[acyl-carrier-protein], EC 2.3.1.179, 2.3.1.180, 2.3.1.41
   H+ + Malonyl-acyl-carrierprotein- + Acetyl-ACP <-> CO2 + ACP + Acetoacetyl-ACP  (cytosol)
   Genes: (smc01785 and (smc00574 or smc04273 or smc04275)) or smc00327
   Note: PROTEIN_ASSOCIATION:((fabH and (fabF or smc04273 or smc04275)) or fabB);KEGG_RID:R04355;PROTEIN_CLASS:2.3.1.86

9. (3R)-3-Hydroxybutanoyl-[acyl-carrier protein]:NADP+ oxidoreductase, EC 1.1.1.100, 2.3.1.85, 2.3.1.86
   NADP + (R)-3-Hydroxybutanoyl-[acyl-carrier protein] <-> H+ + NADPH + Acetoacetyl-ACP  (cytosol)
   Genes: smc02522 or smc00778 or smc00264 or smb20871 or sma1629 or sma1398 or smc02037 or smc00372 or smc01157 or smc00136 or smc01571 or sma2019 or smc00572 or smc04391 or smc02041 or smb21474 or sma2165 or sma1367 or smb20210 or smc01991 or sma1629 or smc00268 or smc00880
   Note: PROTEIN_ASSOCIATION:(smc02522 or smc00778 or smc00264 or smb20871 or sma1629 or fabG or smc02037 or smc00372 or smc01157 or smc00136 or smc01571 or sma2019 or fabG or fabG or smc02041 or fabG or sma2165 or sma1367 or smb20210 or smc01991 or sma1629 or smc00268 or smc00880);KEGG_RID:R04533;PROTEIN_CLASS:2.3.1.86

10. malonyl-ACP:[acyl-carrier-protein] transferase, EC 2.3.1.39, 2.3.1.85, 2.3.1.86
   ACP + Malonyl-CoA <-> CoA + Malonyl-acyl-carrierprotein-  (cytosol)
   Genes: smc00571
   Note: PROTEIN_ASSOCIATION:FabD;PROTEIN_CLASS:

11. butyryl-[acyl-carrier protein]:malonyl-[acyl-carrier-protein], EC 2.3.1.179, 2.3.1.180, 2.3.1.41
   H+ + Malonyl-acyl-carrierprotein- + Butyryl-ACP -> CO2 + ACP + 3-Oxohexanoyl-[acp]  (cytosol)
   Genes: (smc01785 and (smc00574 or smc04273 or smc04275)) or smc00327
   Note: PROTEIN_ASSOCIATION:((fabH and (fabF or smc04273 or smc04275)) or fabB);KEGG_RID:R04952;PROTEIN_CLASS:2.3.1.86

12. (3R)-3-Hydroxyhexanoyl-[acyl-carrier-protein]:NADP+ oxidoreductase, EC 1.1.1.100, 2.3.1.85, 2.3.1.86
   NADP + D-3-Hydroxyhexanoyl-[acp] <-> H+ + NADPH + 3-Oxohexanoyl-[acp]  (cytosol)
   Genes: smc02522 or smc00778 or smc00264 or smb20871 or sma1629 or sma1398 or smc02037 or smc00372 or smc01157 or smc00136 or smc01571 or sma2019 or smc00572 or smc04391 or smc02041 or smb21474 or sma2165 or sma1367 or smb20210 or smc01991 or sma1629 or smc00268 or smc00880
   Note: PROTEIN_ASSOCIATION:(smc02522 or smc00778 or smc00264 or smb20871 or sma1629 or fabG or smc02037 or smc00372 or smc01157 or smc00136 or smc01571 or sma2019 or fabG or fabG or smc02041 or fabG or sma2165 or sma1367 or smb20210 or smc01991 or sma1629 or smc00268 or smc00880);KEGG_RID:R04953;PROTEIN_CLASS:2.3.1.86

13. Decanoyl-[acyl-carrier protein]:malonyl-[acyl-carrier-protein], EC 2.3.1.179, 2.3.1.180, 2.3.1.41
   H+ + Malonyl-acyl-carrierprotein- + Decanoyl-ACP -> CO2 + ACP + 3-oxododecanoyl-acp  (cytosol)
   Genes: (smc01785 and (smc00574 or smc04273 or smc04275)) or smc00327
   Note: PROTEIN_ASSOCIATION:((fabH and (fabF or smc04273 or smc04275)) or fabB);KEGG_RID:R04963;PROTEIN_CLASS:2.3.1.86

14. (3R)-3-Hydroxydodecanoyl-[acyl-carrier-protein]:NADP+ oxidoreductase, EC 1.1.1.100, 2.3.1.85, 2.3.1.86
   NADP + D-3-Hydroxydodecanoyl-[acp] <-> H+ + NADPH + 3-oxododecanoyl-acp  (cytosol)
   Genes: smc02522 or smc00778 or smc00264 or smb20871 or sma1629 or sma1398 or smc02037 or smc00372 or smc01157 or smc00136 or smc01571 or sma2019 or smc00572 or smc04391 or smc02041 or smb21474 or sma2165 or sma1367 or smb20210 or smc01991 or sma1629 or smc00268 or smc00880
   Note: PROTEIN_ASSOCIATION:(smc02522 or smc00778 or smc00264 or smb20871 or sma1629 or fabG or smc02037 or smc00372 or smc01157 or smc00136 or smc01571 or sma2019 or fabG or fabG or smc02041 or fabG or sma2165 or sma1367 or smb20210 or smc01991 or sma1629 or smc00268 or smc00880);KEGG_RID:R04964;PROTEIN_CLASS:2.3.1.86

15. Tetradecanoyl-[acyl-carrier protein]:malonyl-[acyl-carrier-protein], EC 2.3.1.179, 2.3.1.180, 2.3.1.41
   H+ + Malonyl-acyl-carrierprotein- + Myristoyl-ACP -> CO2 + ACP + 3-oxohexadecanoyl-acp  (cytosol)
   Genes: (smc01785 and (smc00574 or smc04273 or smc04275)) or smc00327
   Note: PROTEIN_ASSOCIATION:((fabH and (fabF or smc04273 or smc04275)) or fabB);KEGG_RID:R04968;PROTEIN_CLASS:2.3.1.86

16. (3R)-3-Hydroxypalmitoyl-[acyl-carrier-protein]:NADP+ oxidoreductase, EC 1.1.1.100, 2.3.1.85, 2.3.1.86
   NADP + R-3-hydroxypalmitoyl-acyl-carrierprotein- <-> H+ + NADPH + 3-oxohexadecanoyl-acp  (cytosol)
   Genes: smc02522 or smc00778 or smc00264 or smb20871 or sma1629 or sma1398 or smc02037 or smc00372 or smc01157 or smc00136 or smc01571 or sma2019 or smc00572 or smc04391 or smc02041 or smb21474 or sma2165 or sma1367 or smb20210 or smc01991 or sma1629 or smc00268 or smc00880
   Note: PROTEIN_ASSOCIATION:(smc02522 or smc00778 or smc00264 or smb20871 or sma1629 or fabG or smc02037 or smc00372 or smc01157 or smc00136 or smc01571 or sma2019 or fabG or fabG or smc02041 or fabG or sma2165 or sma1367 or smb20210 or smc01991 or sma1629 or smc00268 or smc00880);KEGG_RID:R04543;PROTEIN_CLASS:2.3.1.86

17. Octanoyl-[acyl-carrier protein]:malonyl-[acyl-carrier-protein], EC 2.3.1.179, 2.3.1.180, 2.3.1.41
   H+ + Malonyl-acyl-carrierprotein- + Octanoyl-ACP -> CO2 + ACP + 3-oxodecanoyl-acp  (cytosol)
   Genes: (smc01785 and (smc00574 or smc04273 or smc04275)) or smc00327
   Note: PROTEIN_ASSOCIATION:((fabH and (fabF or smc04273 or smc04275)) or fabB);KEGG_RID:R04960;PROTEIN_CLASS:2.3.1.86

18. (3R)-3-Hydroxydecanoyl-[acyl-carrier-protein]:NADP+ oxidoreductase, EC 1.1.1.100, 2.3.1.85, 2.3.1.86
   NADP + (R)-3-Hydroxydecanoyl-[acyl-carrier protein] <-> H+ + NADPH + 3-oxodecanoyl-acp  (cytosol)
   Genes: smc02522 or smc00778 or smc00264 or smb20871 or sma1629 or sma1398 or smc02037 or smc00372 or smc01157 or smc00136 or smc01571 or sma2019 or smc00572 or smc04391 or smc02041 or smb21474 or sma2165 or sma1367 or smb20210 or smc01991 or sma1629 or smc00268 or smc00880
   Note: PROTEIN_ASSOCIATION:(smc02522 or smc00778 or smc00264 or smb20871 or sma1629 or fabG or smc02037 or smc00372 or smc01157 or smc00136 or smc01571 or sma2019 or fabG or fabG or smc02041 or fabG or sma2165 or sma1367 or smb20210 or smc01991 or sma1629 or smc00268 or smc00880);KEGG_RID:R04534;PROTEIN_CLASS:2.3.1.86

19. (3R)-3-Hydroxypalmitoyl-[acyl-carrier-protein] hydro-lyase, EC 2.3.1.85, 2.3.1.86, 4.2.1.59
   HMA <-> H2O + (2E)-Tetradecenoyl-[acp]  (cytosol)
   Genes: smc02092 or smc00328
   Note: PROTEIN_ASSOCIATION:(fabZ or fabA);KEGG_RID:R04568;PROTEIN_CLASS:2.3.1.86

20. Tetradecanoyl-[acyl-carrier protein]:malonyl-CoA, EC 1.3.1.9, 2.3.1.86
   H+ + NADH + (2E)-Tetradecenoyl-[acp] -> NAD + Myristoyl-ACP  (cytosol)
   Genes: smc00005 or smc00326
   Note: PROTEIN_ASSOCIATION:(fabI1 or fabI2);KEGG_RID:R04966;PROTEIN_CLASS:1.3.1.9

21. (3R)-3-Hydroxybutanoyl-[acyl-carrier-protein] hydro-lyase, EC 2.3.1.85, 2.3.1.86, 4.2.1.58
   (R)-3-Hydroxyoctanoyl-[acyl-carrier protein] <-> H2O + (2E)-Octenoyl-[acp]  (cytosol)
   Genes: smc00328 or smc02092
   Note: PROTEIN_ASSOCIATION:(fabA or fabZ);KEGG_RID:R04537;PROTEIN_CLASS:2.3.1.86

22. Octanoyl-[acyl-carrier protein]:malonyl-CoA, EC 1.3.1.9, 2.3.1.86
   H+ + NADH + (2E)-Octenoyl-[acp] -> NAD + Octanoyl-ACP  (cytosol)
   Genes: smc00005 or smc00326
   Note: PROTEIN_ASSOCIATION:(fabI1 or fabI2);KEGG_RID:R04958;PROTEIN_CLASS:1.3.1.9

23. Octanoyl-[acyl-carrier protein]:malonyl-CoA, EC 1.3.1.10, 1.3.1.39, 2.3.1.85
   H+ + NADPH + (2E)-Octenoyl-[acp] -> NADP + Octanoyl-ACP  (cytosol)
   Genes: smb20493
   Note: PROTEIN_ASSOCIATION:smb20493;KEGG_RID:R04959;PROTEIN_CLASS:1.3.1.10

24. (3R)-3-Hydroxybutanoyl-[acyl-carrier-protein] hydro-lyase, EC 4.2.1.58
   (R)-3-Hydroxybutanoyl-[acyl-carrier protein] <-> H2O + But-2-enoyl-[acyl-carrier protein]  (cytosol)
   Genes: smc02092 or smc00328
   Note: PROTEIN_ASSOCIATION:(fabZ or fabA);KEGG_RID:R04428;PROTEIN_CLASS:4.2.1.58

25. Butyryl-[acyl-carrier protein]:malonyl-CoA, EC 1.3.1.10
   H+ + NADPH + But-2-enoyl-[acyl-carrier protein] -> NADP + Butyryl-ACP  (cytosol)
   Genes: smb20493
   Note: PROTEIN_ASSOCIATION:smb20493;KEGG_RID:R04430;PROTEIN_CLASS:1.3.1.10

26. (3R)-3-Hydroxybutanoyl-[acyl-carrier-protein] hydro-lyase, EC 2.3.1.85, 2.3.1.86, 4.2.1.58
   (R)-3-Hydroxydecanoyl-[acyl-carrier protein] <-> H2O + (2E)-Decenoyl-[acp]  (cytosol)
   Genes: smc00328 or smc02092
   Note: PROTEIN_ASSOCIATION:(fabA or fabZ);KEGG_RID:R04535;PROTEIN_CLASS:2.3.1.86

27. Decanoyl-[acyl-carrier protein]:malonyl-CoA, EC 1.3.1.10, 2.3.1.85
   H+ + NADPH + (2E)-Decenoyl-[acp] -> NADP + Decanoyl-ACP  (cytosol)
   Genes: smb20493
   Note: PROTEIN_ASSOCIATION:smb20493;KEGG_RID:R04962;PROTEIN_CLASS:1.3.1.10

28. (3R)-3-Hydroxypalmitoyl-[acyl-carrier-protein] hydro-lyase, EC 2.3.1.85, 2.3.1.86, 4.2.1.61
   R-3-hydroxypalmitoyl-acyl-carrierprotein- <-> H2O + (2E)-Hexadecenoyl-[acp]  (cytosol)
   Genes: smc00328 or smc02092
   Note: PROTEIN_ASSOCIATION:(fabA or fabZ);KEGG_RID:R04544;PROTEIN_CLASS:2.3.1.86

29. Hexadecanoyl-[acyl-carrier protein]:malonyl-CoA, EC 1.3.1.9, 2.3.1.86
   H+ + NADH + (2E)-Hexadecenoyl-[acp] -> NAD + hexadecanoyl-acp  (cytosol)
   Genes: smc00005 or smc00326
   Note: PROTEIN_ASSOCIATION:(fabI1 or fabI2);KEGG_RID:R04969;PROTEIN_CLASS:1.3.1.9

30. (3R)-3-Hydroxybutanoyl-[acyl-carrier-protein] hydro-lyase, EC 2.3.1.85, 2.3.1.86, 4.2.1.58
   D-3-Hydroxydodecanoyl-[acp] <-> H2O + (2E)-Dodecenoyl-[acp]  (cytosol)
   Genes: smc02092 or smc00328
   Note: PROTEIN_ASSOCIATION:(fabZ or fabA);KEGG_RID:R04965;PROTEIN_CLASS:2.3.1.86

31. Dodecanoyl-[acyl-carrier protein]:malonyl-CoA, EC 1.3.1.9, 2.3.1.86
   H+ + NADH + (2E)-Dodecenoyl-[acp] -> NAD + Dodecanoyl-ACP  (cytosol)
   Genes: smc00005 or smc00326
   Note: PROTEIN_ASSOCIATION:(fabI1 or fabI2);KEGG_RID:R04724;PROTEIN_CLASS:1.3.1.9

32. Dodecanoyl-[acyl-carrier protein]: malonyl-CoA, EC 1.3.1.10, 1.3.1.39, 2.3.1.85
   H+ + NADPH + (2E)-Dodecenoyl-[acp] -> NADP + Dodecanoyl-ACP  (cytosol)
   Genes: smb20493
   Note: PROTEIN_ASSOCIATION:smb20493;KEGG_RID:R04725;PROTEIN_CLASS:1.3.1.10